Biotin metabolism - Helicobacter pylori Shi470
KEGG pathway hps00780
Organism: Helicobacter pylori Shi470 (Prokaryotes > Bacteria > Campylobacterota > Helicobacter)
Genes are placed on KEGG's reference pathway by orthology. The organism may not use every step.
Class: Metabolism > Metabolism of cofactors and vitamins

Biotin (vitamin H or vitamin B7) is the essential cofactor of biotin-dependent carboxylases, such as pyruvate carboxylase and acetyl-CoA carboxylase. Mammals cannot synthesize biotin, while in bacteria, fungi, and plants it is synthesized from pimelate thioester through different pathways. In E. coli and many organisms, pimelate thioester is derived from malonyl-ACP. The pathway starts with the methylation to malonyl-ACP methyl ester, followed by the fatty acid chain elongation cycle to form pimeloyl-ACP methyl ester, which is then demethylated to form pimeloyl-ACP. Pimeloyl-ACP is converted to biotin through the final four steps in the biotin bicyclic ring assembly, which are conserved among biotin-producing organisms. In B. subtilis, biotin is derived from pimeloyl-ACP formed by oxidative cleavage of long-chain acyl-ACPs. Some bacteria synthesize biotin from pimeloyl-CoA derived from pimelate. Biotin is covalently attached to biotin-dependent carboxylase by biotin protein ligase, also known as holocarboxylase synthase in mammals, to form an active holocarboxylase. After degradation of the biotinylated carboxylase into biocytin, it is further degraded by biotinidase to release free biotin, which is recycled in holocarboxylase synthesis. Biotin is catabolized by beta-oxidation of the valeric acid side chain or oxidation of sulfur in the heterocyclic ring.

Biotin biosynthesis, pimeloyl-ACP/CoA => biotin (module M00123, complete in this genome):
1. Pimeloyl-[acyl-carrier protein] => 8-Amino-7-oxononanoate. Pimeloyl-[acyl-carrier protein] + L-Alanine <=> 8-Amino-7-oxononanoate + Acyl-carrier protein + CO2 (R10124, EC 2.3.1.47). Catalysed by 8-amino-7-oxononanoate synthase: HPSH_03875.
2. New starting compound: Pimeloyl-CoA => 8-Amino-7-oxononanoate. Pimeloyl-CoA + L-Alanine <=> 8-Amino-7-oxononanoate + CoA + CO2 (R03210, EC 2.3.1.47). Catalysed by 8-amino-7-oxononanoate synthase: HPSH_03875.
3. 8-Amino-7-oxononanoate => 7,8-Diaminononanoate. S-Adenosyl-L-methionine + 8-Amino-7-oxononanoate <=> S-Adenosyl-4-methylthio-2-oxobutanoate + 7,8-Diaminononanoate (R03231, EC 2.6.1.62). Catalysed by adenosylmethionine---8-amino-7-oxononanoate aminotransferase: HPSH_05155.
4. 7,8-Diaminononanoate => Dethiobiotin. ATP + 7,8-Diaminononanoate + CO2 <=> ADP + Orthophosphate + Dethiobiotin (R03182, EC 6.3.3.3). Catalysed by dethiobiotin synthetase: HPSH_00145.
5. Dethiobiotin => Biotin. Dethiobiotin + Sulfur donor + 2 S-Adenosyl-L-methionine + 2 e- + 2 H+ <=> Biotin + 2 L-Methionine + 2 5'-Deoxyadenosine (R01078, EC 2.8.1.6). Catalysed by biotin synthase: HPSH_07170.

Pimeloyl-ACP biosynthesis, BioC-BioH pathway, malonyl-ACP => pimeloyl-ACP (module M00572, partly present):
1. Malonyl-[acyl-carrier protein] => Malonyl-[acp] methyl ester. S-Adenosyl-L-methionine + Malonyl-[acyl-carrier protein] <=> S-Adenosyl-L-homocysteine + Malonyl-[acp] methyl ester (R09543, EC 2.1.1.197). Catalysed by malonyl-CoA O-methyltransferase: HPSH_06500.
2. Malonyl-[acp] methyl ester => 3-Ketoglutaryl-[acp] methyl ester. Malonyl-[acp] methyl ester + Malonyl-[acyl-carrier protein] <=> 3-Ketoglutaryl-[acp] methyl ester + CO2 + Acyl-carrier protein (R10115, EC 2.3.1.179). Catalysed by 3-oxoacyl-[acyl-carrier-protein] synthase II: HPSH_04085.
3. 3-Ketoglutaryl-[acp] methyl ester => 3-Hydroxyglutaryl-[acp] methyl ester. 3-Ketoglutaryl-[acp] methyl ester + NADPH + H+ <=> 3-Hydroxyglutaryl-[acp] methyl ester + NADP+ (R10116, EC 1.1.1.100). Catalysed by 3-oxoacyl-[acyl-carrier protein] reductase: fabG (HPSH_04070).
4. 3-Hydroxyglutaryl-[acp] methyl ester => Enoylglutaryl-[acp] methyl ester. 3-Hydroxyglutaryl-[acp] methyl ester <=> Enoylglutaryl-[acp] methyl ester + H2O (R10117, EC 4.2.1.59). Catalysed by 3-hydroxyacyl-[acyl-carrier-protein] dehydratase: fabZ (HPSH_07120).
5. Enoylglutaryl-[acp] methyl ester => Glutaryl-[acp] methyl ester. Enoylglutaryl-[acp] methyl ester + NADPH + H+ <=> Glutaryl-[acp] methyl ester + NADP+ (R10118, EC 1.3.1.10). Catalysed by enoyl-[acyl-carrier protein] reductase I: HPSH_01000.
6. Glutaryl-[acp] methyl ester => 3-Ketopimeloyl-[acp] methyl ester. Glutaryl-[acp] methyl ester + Malonyl-[acyl-carrier protein] <=> 3-Ketopimeloyl-[acp] methyl ester + CO2 + Acyl-carrier protein (R10119, EC 2.3.1.179). Catalysed by 3-oxoacyl-[acyl-carrier-protein] synthase II: HPSH_04085.
7. 3-Ketopimeloyl-[acp] methyl ester => 3-Hydroxypimeloyl-[acp] methyl ester. 3-Ketopimeloyl-[acp] methyl ester + NADPH + H+ <=> 3-Hydroxypimeloyl-[acp] methyl ester + NADP+ (R10120, EC 1.1.1.100). Catalysed by 3-oxoacyl-[acyl-carrier protein] reductase: fabG.
8. 3-Hydroxypimeloyl-[acp] methyl ester => Enoylpimeloyl-[acp] methyl ester. 3-Hydroxypimeloyl-[acp] methyl ester <=> Enoylpimeloyl-[acp] methyl ester + H2O (R10121, EC 4.2.1.59). Catalysed by 3-hydroxyacyl-[acyl-carrier-protein] dehydratase: fabZ.
9. Enoylpimeloyl-[acp] methyl ester => Pimeloyl-[acyl-carrier protein] methyl ester. Enoylpimeloyl-[acp] methyl ester + NADPH + H+ <=> Pimeloyl-[acyl-carrier protein] methyl ester + NADP+ (R10122, EC 1.3.1.10). Catalysed by enoyl-[acyl-carrier protein] reductase I: HPSH_01000.
10. Pimeloyl-[acyl-carrier protein] methyl ester => Pimeloyl-[acyl-carrier protein]. Reaction R09725. No gene is listed for this step.

Further reactions:
- 8-Amino-7-(carboxyamino)nonanoate => Dethiobiotin. 8-Amino-7-(carboxyamino)nonanoate + ATP <=> Dethiobiotin + ADP + Orthophosphate (R12934, EC 6.3.3.3). Catalysed by dethiobiotin synthetase: HPSH_00145.
- Biotin => Biotinyl-5'-AMP. ATP + Biotin <=> Diphosphate + Biotinyl-5'-AMP (R01074, EC 6.3.4.15). Catalysed by BirA family transcriptional regulator, biotin operon repressor / biotin---[acetyl-CoA-carboxylase] ligase: HPSH_05870.
- Biotinyl-5'-AMP => Holo-[carboxylase]. Biotinyl-5'-AMP + Apo-[carboxylase] <=> AMP + Holo-[carboxylase] (R05145, EC 6.3.4.15). Catalysed by BirA family transcriptional regulator, biotin operon repressor / biotin---[acetyl-CoA-carboxylase] ligase: HPSH_05870.

Modules complete in this genome:
- Biotin biosynthesis, pimeloyl-ACP/CoA => biotin (M00123)
